One subsystem of AGORA2 Escherichia coli KTE208, a genome-scale metabolic model of Escherichia coli KTE208, version 2.01: 20 reactions and 23 genes.

1. acetyl-CoA C-acyltransferase (butanoyl-CoA) (r), EC 2.3.1.16
   Acetyl-CoA + Butanoyl-CoA ⇌ 3-Oxohexanoyl-CoA + CoA  (cytosol)
   Genes: (WP_000531919.1 or A15Q_RS02800 or A15Q_RS10760 or A15Q_RS11395 or WP_000438702.1) or (WP_000786526.1 or WP_000656042.1 or A15Q_RS08420 or A15Q_RS02800 or A15Q_RS10760 or A15Q_RS11395)

2. acetyl-CoA C-acyltransferase (hexanoyl-CoA) (r), EC 2.3.1.16
   Acetyl-CoA + Hexanoyl-CoA (n-C6:0CoA) ⇌ 3-Oxooctanoyl-CoA + CoA  (cytosol)
   Genes: WP_000531919.1 or A15Q_RS10760 or A15Q_RS02800 or A15Q_RS11395 or WP_000438702.1

3. acetyl-CoA C-acyltransferase (octanoyl-CoA) (r), EC 2.3.1.16
   Acetyl-CoA + Octanoyl-CoA (n-C8:0CoA) ⇌ 3-Oxodecanoyl-CoA + CoA  (cytosol)
   Genes: A15Q_RS11395 or WP_000438702.1 or WP_000531919.1 or A15Q_RS02800 or A15Q_RS10760

4. acetyl-CoA C-acyltransferase (decanoyl-CoA) (r), EC 2.3.1.16
   Acetyl-CoA + Decanoyl-CoA (n-C10:0CoA) ⇌ 3-Oxododecanoyl-CoA + CoA  (cytosol)
   Genes: A15Q_RS11395 or WP_000438702.1 or A15Q_RS10760 or A15Q_RS02800 or WP_000531919.1

5. acetyl-CoA C-acyltransferase (dodecanoyl-CoA) (r), EC 2.3.1.16
   Acetyl-CoA + Dodecanoyl-CoA (n-C12:0CoA) ⇌ 3-Oxotetradecanoyl-CoA + CoA  (cytosol)
   Genes: WP_000438702.1 or A15Q_RS11395 or WP_000531919.1 or A15Q_RS10760 or A15Q_RS02800

6. acetyl-CoA C-acyltransferase (tetradecanoyl-CoA) (r), EC 2.3.1.16
   Acetyl-CoA + Tetradecanoyl-CoA (n-C14:0CoA) ⇌ 3-oxopalmitoyl-CoA(4-) + CoA  (cytosol)
   Genes: A15Q_RS10760 or A15Q_RS02800 or WP_000531919.1 or WP_000438702.1 or A15Q_RS11395

7. O-Acylcarnitine acylhydrolase
   H2O + O-Acylcarnitine ⇌ R total + L-Carnitine + H+  (cytosol)
   Genes: A15Q_RS19360 or WP_000815435.1

8. crotonobetainyl-CoA: carnitine CoA transferase, EC 2.8.3.21
   L-Carnitine + crotonobetainyl-CoA ⇌ L-Carnitinyl-CoA + crotonobetaine  (cytosol)
   Genes: A15Q_RS23195

9. Butyrobetainyl-CoA conversion to crotonobetainyl-CoA
   gamma-butyrobetainyl-CoA + NAD+ ⇌ crotonobetainyl-CoA + H+ + NADH  (cytosol)

10. Acylcoa Hydrolase, Cis, Cis-11, 14-Eicosadienoyl Coenzyme A
   cis,cis-11,14-eicosadienoyl-CoA + H2O → CoA + Cis,Cis-11,14-Eicosadienoic Acid + H+  (cytosol)
   Genes: WP_000419039.1 or WP_000425460.1 or A15Q_RS11745 or A15Q_RS21530

11. (13Z,16Z)-Docosadi-13,16-enoyl-CoA hydrolase
   (13Z,16Z)-Docosadi-13,16-enoyl-CoA + H2O ⇌ CoA + 13,16-Docosadienoic acid + 2 H+  (cytosol)
   Genes: A15Q_RS21530 or A15Q_RS11745 or WP_000419039.1 or WP_000425460.1

12. fatty-acyl-ACP hydrolase, EC 3.1.2.21
   H2O + Octanoyl-ACP (n-C8:0ACP) → acyl carrier protein + H+ + octanoate (n-C8:0)  (cytosol)
   Genes: A15Q_RS11745 or A15Q_RS21530 or WP_000419039.1 or WP_000425460.1

13. Acetyl Coenzyme A Acp Transacylase, EC 2.3.1.38
   acyl carrier protein + Acetyl-CoA ⇌ Acetyl-ACP + CoA  (cytosol)
   Genes: A15Q_RS17565 and A15Q_RS17545

14. fatty-acyl-ACP hydrolase
   Decanoyl-ACP (n-C10:0ACP) + H2O ⇌ acyl carrier protein + caprate + H+  (cytosol)
   Genes: A15Q_RS11745 or A15Q_RS21530 or WP_000419039.1 or WP_000425460.1

15. Malonyl Coenzyme A-Acp Transacylase, EC 2.3.1.85
   acyl carrier protein + Malonyl-CoA ⇌ CoA + Malonyl-[acyl-carrier protein]  (cytosol)
   Genes: A15Q_RS17560

16. (3S)-3-Hydroxyacyl-CoA:NAD+ oxidoreductase
   (S)-3-Hydroxyacyl-CoA + NAD+ ⇌ 3-Oxoacyl-CoA + H+ + NADH  (cytosol)
   Genes: A15Q_RS02795 or A15Q_RS10765

17. Palmitoyl Coenzyme A Hydrolase, EC 3.1.2.2
   clupanodonyl CoA + H2O → clupanodonic acid + CoA + H+  (cytosol)
   Genes: A15Q_RS11745 or A15Q_RS21530 or WP_000419039.1 or WP_000425460.1

18. Palmitoyl Coenzyme A Hydrolase, EC 3.1.2.2
   11Z,14Z,17Z-Eicosatrienoyl Coenzyme A + H2O → 11,14,17-Eicosatrienoic acid + CoA + H+  (cytosol)
   Genes: A15Q_RS11745 or A15Q_RS21530 or WP_000425460.1 or WP_000419039.1

19. Palmitoyl Coenzyme A Hydrolase, EC 3.1.2.2
   adrenyl coenzyme A + H2O → adrenic acid + CoA + H+  (cytosol)
   Genes: A15Q_RS11745 or A15Q_RS21530 or WP_000425460.1 or WP_000419039.1

20. Palmitoyl-CoA:retinol O-acyltransferase
   O2 + Palmitoyl-CoA (n-C16:0CoA) + All-trans-Retinol → Retinyl Palmitate + CoA + H2O  (cytosol)
   Genes: A15Q_RS10980 or WP_000582992.1 or WP_000086716.1

Genes: WP_000531919.1, A15Q_RS02800, A15Q_RS10760, A15Q_RS11395, WP_000438702.1, WP_000786526.1, WP_000656042.1, A15Q_RS08420, A15Q_RS19360, WP_000815435.1, A15Q_RS17565, A15Q_RS17545, WP_000419039.1, WP_000425460.1, A15Q_RS11745, A15Q_RS21530, A15Q_RS23195, A15Q_RS02795, A15Q_RS10765, A15Q_RS17560, A15Q_RS10980, WP_000582992.1, WP_000086716.1

Subsystem: Fatty acid oxidation